Path2Models BMID000000141126: Glucosinolate biosynthesis
Organism: Propionibacterium freudenreichii subsp. shermanii (strain ATCC 9614 / CIP 103027 / CIRM-BIA1)
3 reactions and 2 genes.
The model assigns no subsystems; reactions are grouped by the KEGG pathway of their KEGG reaction, so a group may be only a fragment of its pathway. Arrows are two-way because the pipeline did not curate directions.

- 3-methyl-2-oxobutanoate + L-glutamate ⇌ L-valine zwitterion + 2-oxoglutarate in the intracellular. L-Valine:2-oxoglutarate aminotransferase (EC 2.6.1.42, 2.6.1.6), encoded by PFREUD_13350 or PFREUD_14000.
- 2-oxoglutarate + L-isoleucine zwitterion ⇌ (S)-3-methyl-2-oxovalerate + L-glutamate in the intracellular. L-Isoleucine:2-oxoglutarate aminotransferase (EC 2.6.1.42, 2.6.1.67), encoded by PFREUD_13350.
- 4-methyl-2-oxopentanoate + L-glutamate ⇌ L-leucine zwitterion + 2-oxoglutarate in the intracellular. L-Leucine:2-oxoglutarate aminotransferase (EC 2.6.1.42, 2.6.1.6, 2.6.1.67), encoded by PFREUD_13350.

Genes: PFREUD_13350, PFREUD_14000